A KEGG organism pathway
Organism: Archangium gephyra (Prokaryotes > Bacteria > Myxococcota > Archangium) (part 3 of 9)
Derived from the reference map by orthology, which does not show that the pathway is active here.

Reaction sequence 24:
4) Nicotinate D-ribonucleotide <=> Deamino-NAD+. Reaction R03005 (AA314_06186), as in step 8 of reaction sequence 12.
5) Deamino-NAD+ <=> NAD+. Reaction R00257 (AA314_09582), as in step 9 of reaction sequence 12.

Reaction sequence 25:
1) L-Valine <=> 3-Methyl-2-oxobutanoic acid. L-Valine + 2-Oxoglutarate <=> 3-Methyl-2-oxobutanoic acid + L-Glutamate (R01214, EC 2.6.1.42). Catalysed by branched-chain amino acid aminotransferase: AA314_00299.
2) 3-Methyl-2-oxobutanoic acid <=> 2-Dehydropantoate. 5,10-Methylenetetrahydrofolate + 3-Methyl-2-oxobutanoic acid + H2O <=> Tetrahydrofolate + 2-Dehydropantoate (R01226, EC 2.1.2.11). Catalysed by 3-methyl-2-oxobutanoate hydroxymethyltransferase: AA314_07899.
3) 2-Dehydropantoate <=> (R)-Pantoate. (R)-Pantoate + NADP+ <=> 2-Dehydropantoate + NADPH + H+ (R02472, EC 1.1.1.169). Catalysed by 2-dehydropantoate 2-reductase: AA314_01456, AA314_08985.
4) New starting compound: L-Aspartate <=> beta-Alanine. L-Aspartate <=> beta-Alanine + CO2 (R00489, EC 4.1.1.11). Catalysed by aspartate 1-decarboxylase: AA314_09561.
5) (R)-Pantoate + beta-Alanine <=> Pantothenate. ATP + (R)-Pantoate + beta-Alanine <=> AMP + Diphosphate + Pantothenate (R02473, EC 6.3.2.1). Catalysed by pantoate--beta-alanine ligase: AA314_07898.

Reaction sequence 26:
1) Pantothenate <=> D-4'-Phosphopantothenate. ATP + Pantothenate <=> ADP + D-4'-Phosphopantothenate (R03018, EC 2.7.1.33). Catalysed by type I pantothenate kinase: AA314_02965; type III pantothenate kinase: AA314_06047.
2) D-4'-Phosphopantothenate <=> (R)-4'-Phosphopantothenoyl-L-cysteine. CTP + D-4'-Phosphopantothenate + L-Cysteine <=> CMP + Diphosphate + (R)-4'-Phosphopantothenoyl-L-cysteine (R04231, EC 6.3.2.5). Catalysed by phosphopantothenoylcysteine decarboxylase / phosphopantothenate---cysteine ligase: AA314_04542.
3) (R)-4'-Phosphopantothenoyl-L-cysteine <=> Pantetheine 4'-phosphate. (R)-4'-Phosphopantothenoyl-L-cysteine <=> Pantetheine 4'-phosphate + CO2 (R03269, EC 4.1.1.36). Catalysed by phosphopantothenoylcysteine decarboxylase / phosphopantothenate---cysteine ligase: AA314_04542.
4) Pantetheine 4'-phosphate <=> Dephospho-CoA. ATP + Pantetheine 4'-phosphate <=> Diphosphate + Dephospho-CoA (R03035, EC 2.7.7.3). Catalysed by pantetheine-phosphate adenylyltransferase: AA314_03514, AA314_05890.
5) Dephospho-CoA <=> CoA. ATP + Dephospho-CoA <=> ADP + CoA (R00130, EC 2.7.1.24). Catalysed by dephospho-CoA kinase: AA314_06650.

Reaction sequence 27:
1) Pimeloyl-[acyl-carrier protein] <=> 8-Amino-7-oxononanoate. Pimeloyl-[acyl-carrier protein] + L-Alanine <=> 8-Amino-7-oxononanoate + Acyl-carrier protein + CO2 (R10124, EC 2.3.1.47). Catalysed by 8-amino-7-oxononanoate synthase: AA314_02520, AA314_03234.
2) New starting compound: Pimeloyl-CoA <=> 8-Amino-7-oxononanoate. Pimeloyl-CoA + L-Alanine <=> 8-Amino-7-oxononanoate + CoA + CO2 (R03210, EC 2.3.1.47). Catalysed by 8-amino-7-oxononanoate synthase: AA314_02520, AA314_03234.
3) 8-Amino-7-oxononanoate <=> 7,8-Diaminononanoate. S-Adenosyl-L-methionine + 8-Amino-7-oxononanoate <=> S-Adenosyl-4-methylthio-2-oxobutanoate + 7,8-Diaminononanoate (R03231, EC 2.6.1.62). Catalysed by adenosylmethionine---8-amino-7-oxononanoate aminotransferase: AA314_01105.
4) 7,8-Diaminononanoate <=> Dethiobiotin. ATP + 7,8-Diaminononanoate + CO2 <=> ADP + Orthophosphate + Dethiobiotin (R03182, EC 6.3.3.3). Catalysed by dethiobiotin synthetase: AA314_02521.
5) Dethiobiotin <=> Biotin. Dethiobiotin + Sulfur donor + 2 S-Adenosyl-L-methionine + 2 e- + 2 H+ <=> Biotin + 2 L-Methionine + 2 5'-Deoxyadenosine (R01078, EC 2.8.1.6). Catalysed by biotin synthase: AA314_02519.

Reaction sequence 28:
1) GTP <=> (8S)-3',8-Cyclo-7,8-dihydroguanosine 5'-triphosphate. GTP + S-Adenosyl-L-methionine + Reduced acceptor <=> (8S)-3',8-Cyclo-7,8-dihydroguanosine 5'-triphosphate + 5'-Deoxyadenosine + L-Methionine + Acceptor (R09394, EC 4.1.99.22). Catalysed by GTP 3',8-cyclase: AA314_06228.
2) (8S)-3',8-Cyclo-7,8-dihydroguanosine 5'-triphosphate <=> Precursor Z. (8S)-3',8-Cyclo-7,8-dihydroguanosine 5'-triphosphate + H2O <=> Precursor Z + Diphosphate (R11372, EC 4.6.1.17). Catalysed by cyclic pyranopterin monophosphate synthase: AA314_03254.
3) Precursor Z <=> Molybdopterin. Precursor Z + 2 Thiocarboxy-[sulfur-carrier protein] <=> Molybdopterin + 2 Sulfur-carrier protein (R09395, EC 2.8.1.12). Catalysed by MoaE-MoaD fusion protein: AA314_07225.
4) Molybdopterin <=> Adenylated molybdopterin. ATP + Molybdopterin <=> Diphosphate + Adenylated molybdopterin (R09726, EC 2.7.7.75). Catalysed by molybdopterin adenylyltransferase: AA314_06882.
5) Adenylated molybdopterin <=> Molybdoenzyme molybdenum cofactor. Adenylated molybdopterin + Molybdate <=> Molybdoenzyme molybdenum cofactor + AMP + H2O (R09735, EC 2.10.1.1). Catalysed by molybdopterin molybdotransferase: AA314_00262, AA314_06198.

Reaction sequence 29:
1) IMP <=> N6-(1,2-Dicarboxyethyl)-AMP. GTP + IMP + L-Aspartate <=> GDP + Orthophosphate + N6-(1,2-Dicarboxyethyl)-AMP (R01135, EC 6.3.4.4). Catalysed by adenylosuccinate synthase: AA314_07149, AA314_09276.
2) N6-(1,2-Dicarboxyethyl)-AMP <=> AMP. N6-(1,2-Dicarboxyethyl)-AMP <=> Fumarate + AMP (R01083, EC 4.3.2.2). Catalysed by adenylosuccinate lyase: AA314_07874.
3) AMP <=> ADP. ATP + AMP <=> 2 ADP (R00127, EC 2.7.4.3). Catalysed by adenylate kinase: AA314_04750.
4) ADP <=> ATP. ATP + NDP <=> ADP + Nucleoside triphosphate (R00331, EC 2.7.4.6). Catalysed by nucleoside-diphosphate kinase: AA314_05046.

Reaction sequence 30:
1) D-Ribulose 5-phosphate <=> D-Arabinose 5-phosphate. D-Arabinose 5-phosphate <=> D-Ribulose 5-phosphate (R01530, EC 5.3.1.13). Catalysed by arabinose-5-phosphate isomerase: AA314_08571.
2) D-Arabinose 5-phosphate <=> 3-Deoxy-D-manno-octulosonate 8-phosphate. 3-Deoxy-D-manno-octulosonate 8-phosphate + Orthophosphate <=> Phosphoenolpyruvate + D-Arabinose 5-phosphate + H2O (R03254, EC 2.5.1.55). Catalysed by 2-dehydro-3-deoxyphosphooctonate aldolase (KDO 8-P synthase): AA314_02280.
3) 3-Deoxy-D-manno-octulosonate 8-phosphate <=> 3-Deoxy-D-manno-octulosonate. 3-Deoxy-D-manno-octulosonate 8-phosphate + H2O <=> 3-Deoxy-D-manno-octulosonate + Orthophosphate (R03350, EC 3.1.3.45). Catalysed by 3-deoxy-D-manno-octulosonate 8-phosphate phosphatase (KDO 8-P phosphatase): AA314_01181, AA314_02279.
4) 3-Deoxy-D-manno-octulosonate <=> CMP-3-deoxy-D-manno-octulosonate. CTP + 3-Deoxy-D-manno-octulosonate <=> Diphosphate + CMP-3-deoxy-D-manno-octulosonate (R03351, EC 2.7.7.38). Catalysed by 3-deoxy-manno-octulosonate cytidylyltransferase (CMP-KDO synthetase): AA314_02284.

Reaction sequence 31:
1) Sulfate <=> Adenylyl sulfate. ATP + Sulfate <=> Diphosphate + Adenylyl sulfate (R00529, EC 2.7.7.4). Catalysed by sulfate adenylyltransferase subunit 1: AA314_06455; sulfate adenylyltransferase subunit 2: AA314_06456.
2) Adenylyl sulfate <=> 3'-Phosphoadenylyl sulfate. ATP + Adenylyl sulfate <=> ADP + 3'-Phosphoadenylyl sulfate (R00509, EC 2.7.1.25). Catalysed by adenylylsulfate kinase: AA314_04534, AA314_05998.
3) 3'-Phosphoadenylyl sulfate <=> Sulfite. Thioredoxin + 3'-Phosphoadenylyl sulfate <=> Thioredoxin disulfide + Sulfite + Adenosine 3',5'-bisphosphate (R02021, EC 1.8.4.8). Catalysed by phosphoadenosine phosphosulfate reductase: AA314_06460.
4) Sulfite <=> Hydrogen sulfide. Hydrogen sulfide + 3 NADP+ + 3 H2O <=> Sulfite + 3 NADPH + 3 H+ (R00858, EC 1.8.1.2). Catalysed by sulfite reductase (NADPH) flavoprotein alpha-component: AA314_06454; sulfite reductase (NADPH) hemoprotein beta-component: AA314_06453.

Reaction sequence 32:
1) Glycine + Lipoylprotein <=> [Protein]-S8-aminomethyldihydrolipoyllysine + CO2 (R03425, EC 1.4.4.2). Catalysed by glycine cleavage system P protein (glycine dehydrogenase): AA314_06614.
2) [Protein]-S8-aminomethyldihydrolipoyllysine + Tetrahydrofolate <=> Dihydrolipoylprotein + 5,10-Methylenetetrahydrofolate + Ammonia (R04125, EC 2.1.2.10). Catalysed by glycine cleavage system T protein (aminomethyltransferase): AA314_06617.
3) Dihydrolipoylprotein <=> Lipoylprotein. Dihydrolipoylprotein + NAD+ <=> Lipoylprotein + NADH + H+ (R03815, EC 1.8.1.4). Catalysed by dihydrolipoyl dehydrogenase: AA314_06206.
4) From the substrate of step 2: Glycine + Tetrahydrofolate <=> Ammonia + 5,10-Methylenetetrahydrofolate. Glycine + Tetrahydrofolate + NAD+ <=> 5,10-Methylenetetrahydrofolate + Ammonia + CO2 + NADH + H+ (R01221, EC 1.4.1.27). Catalysed by glycine cleavage system P protein (glycine dehydrogenase): AA314_06614; dihydrolipoyl dehydrogenase: AA314_06206; glycine cleavage system T protein (aminomethyltransferase): AA314_06617; glycine cleavage system H protein: AA314_06616.

Reaction sequence 33:
1) Nitrate <=> Nitrite. Nitrite + Acceptor + H2O <=> Nitrate + Reduced acceptor (R00798, EC 1.7.99.-). Catalysed by nitrate reductase gamma subunit: AA314_03396; nitrate reductase (cytochrome): AA314_00009, AA314_07265; nitrate reductase (cytochrome), electron transfer subunit: AA314_07264. Alternatively: Nitrate + Hydroquinone <=> Nitrite + Quinone + H2O (R09497, EC 1.7.5.1). Catalysed by nitrate reductase gamma subunit: AA314_03396. Alternatively: 2 Ferrocytochrome + Nitrate <=> 2 Ferricytochrome + Nitrite + H2O (R03071, EC 1.9.6.1). Catalysed by nitrate reductase (cytochrome): AA314_00009, AA314_07265.
2) Nitrite <=> Ammonia. Ammonia + 2 H2O + 6 Ferricytochrome c <=> Nitrite + 6 Ferrocytochrome c + 6 H+ (R05712, EC 1.7.2.2). Catalysed by nitrite reductase (cytochrome c-552): AA314_00519; cytochrome c nitrite reductase small subunit: AA314_00518.

Reaction sequence 34 (genes listed for only part of it):
1) Acetyl-CoA <=> Malonyl-CoA. ATP + Acetyl-CoA + HCO3- <=> ADP + Orthophosphate + Malonyl-CoA (R00742, EC 6.4.1.2). Catalysed by acetyl-CoA carboxylase, biotin carboxylase subunit: AA314_02324, AA314_07986, AA314_08270; acetyl-CoA carboxylase carboxyl transferase subunit alpha: AA314_05978; acetyl-CoA carboxylase carboxyl transferase subunit beta: AA314_06951; acetyl-CoA carboxylase biotin carboxyl carrier protein: AA314_07985, AA314_08271.
2) Malonyl-CoA <=> Malonyl-[acyl-carrier protein]. Malonyl-CoA + Acyl-carrier protein <=> CoA + Malonyl-[acyl-carrier protein] (R01626, EC 2.3.1.39). Catalysed by [acyl-carrier-protein] S-malonyltransferase: AA314_04143.
3) From the substrate of step 1: Acetyl-CoA <=> Acetyl-[acyl-carrier protein]. Reaction R01624. No gene is listed for this step.
4) Acetyl-[acyl-carrier protein] + Malonyl-[acyl-carrier protein] <=> Acetoacetyl-[acp]. Reaction R04355 (AA314_03188, AA314_04146, AA314_04554, AA314_06710, AA314_07327, AA314_08462, AA314_08495), as in step 1 of reaction sequence 1.
  Alternative to steps 3-4: Acetyl-CoA + Malonyl-[acyl-carrier protein] <=> Acetoacetyl-[acp]. Acetyl-CoA + Malonyl-[acyl-carrier protein] <=> Acetoacetyl-[acp] + CoA + CO2 (R10707, EC 2.3.1.180). Catalysed by 3-oxoacyl-[acyl-carrier-protein] synthase III: AA314_00861, AA314_04142, AA314_05245, AA314_07154, AA314_08648, AA314_09660.

Reaction sequence 35:
1) D-Glucose 1-phosphate <=> dTDP-glucose. dTTP + D-Glucose 1-phosphate <=> Diphosphate + dTDP-glucose (R02328, EC 2.7.7.24). Catalysed by glucose-1-phosphate thymidylyltransferase: AA314_04352.
2) dTDP-glucose <=> dTDP-4-oxo-6-deoxy-D-glucose. dTDP-glucose <=> dTDP-4-oxo-6-deoxy-D-glucose + H2O (R06513, EC 4.2.1.46). Catalysed by dTDP-glucose 4,6-dehydratase: AA314_04350, AA314_05002.
3) dTDP-4-oxo-6-deoxy-D-glucose <=> dTDP-4-dehydro-beta-L-rhamnose (R06514, EC 5.1.3.13). Catalysed by dTDP-4-dehydrorhamnose 3,5-epimerase: AA314_04353.
4) dTDP-4-dehydro-beta-L-rhamnose <=> dTDP-L-rhamnose. dTDP-L-rhamnose + NADP+ <=> dTDP-4-dehydro-beta-L-rhamnose + NADPH + H+ (R02777, EC 1.1.1.133). Catalysed by dTDP-4-dehydrorhamnose reductase: AA314_04351.

Reaction sequence 36:
1) Octanoyl-[acp] <=> [Lipoyl-carrier protein E2]-N6-octanoyl-L-lysine. Octanoyl-[acp] + Lipoyl-carrier protein E2 <=> [Lipoyl-carrier protein E2]-N6-octanoyl-L-lysine + Acyl-carrier protein (R12427, EC 2.3.1.181). Catalysed by lipoyl(octanoyl) transferase: AA314_06201.
2) [Lipoyl-carrier protein E2]-N6-octanoyl-L-lysine <=> Enzyme N6-(dihydrolipoyl)lysine. [Lipoyl-carrier protein E2]-N6-octanoyl-L-lysine + [Fe-S] cluster scaffold protein carrying a [4Fe-4S]2+ cluster + 2 S-Adenosyl-L-methionine + 2 Reduced [2Fe-2S] ferredoxin + 8 H+ <=> Enzyme N6-(dihydrolipoyl)lysine + [Fe-S] cluster scaffold protein + 2 Hydrogen sulfide + 4 Fe2+ + 2 L-Methionine + 2 5'-Deoxyadenosine + 2 Oxidized [2Fe-2S] ferredoxin (R12423, EC 2.8.1.8). Catalysed by lipoyl synthase: AA314_06204.
3) From the substrate of step 1: Octanoyl-[acp] <=> [Glycine cleavage system H]-N6-octanoyl-L-lysine. Octanoyl-[acp] + Glycine cleavage system H <=> [Glycine cleavage system H]-N6-octanoyl-L-lysine + Acyl-carrier protein (R12428, EC 2.3.1.181). Catalysed by lipoyl(octanoyl) transferase: AA314_06201.
4) [Glycine cleavage system H]-N6-octanoyl-L-lysine <=> Dihydrolipoylprotein. [Glycine cleavage system H]-N6-octanoyl-L-lysine + [Fe-S] cluster scaffold protein carrying a [4Fe-4S]2+ cluster + 2 S-Adenosyl-L-methionine + 2 Reduced [2Fe-2S] ferredoxin + 8 H+ <=> Dihydrolipoylprotein + [Fe-S] cluster scaffold protein + 2 Hydrogen sulfide + 4 Fe2+ + 2 L-Methionine + 2 5'-Deoxyadenosine + 2 Oxidized [2Fe-2S] ferredoxin (R12424, EC 2.8.1.8). Catalysed by lipoyl synthase: AA314_06204.

Reaction sequence 37:
1) 5-(2-Hydroxyethyl)-4-methylthiazole <=> 4-Methyl-5-(2-phosphooxyethyl)thiazole. ATP + 5-(2-Hydroxyethyl)-4-methylthiazole <=> ADP + 4-Methyl-5-(2-phosphooxyethyl)thiazole (R04448, EC 2.7.1.50). Catalysed by hydroxyethylthiazole kinase: AA314_07031.
2) New starting compound: 4-Amino-5-hydroxymethyl-2-methylpyrimidine <=> 4-Amino-2-methyl-5-(phosphooxymethyl)pyrimidine. ATP + 4-Amino-5-hydroxymethyl-2-methylpyrimidine <=> ADP + 4-Amino-2-methyl-5-(phosphooxymethyl)pyrimidine (R03471, EC 2.7.1.49). Catalysed by hydroxymethylpyrimidine/phosphomethylpyrimidine kinase: AA314_03765, AA314_06785.
3) 4-Amino-2-methyl-5-(phosphooxymethyl)pyrimidine <=> 4-Amino-5-hydroxymethyl-2-methylpyrimidine diphosphate. ATP + 4-Amino-2-methyl-5-(phosphooxymethyl)pyrimidine <=> ADP + 4-Amino-5-hydroxymethyl-2-methylpyrimidine diphosphate (R04509, EC 2.7.4.7). Catalysed by hydroxymethylpyrimidine/phosphomethylpyrimidine kinase: AA314_03765, AA314_06785.
4) 4-Amino-5-hydroxymethyl-2-methylpyrimidine diphosphate + 4-Methyl-5-(2-phosphooxyethyl)thiazole <=> Thiamin monophosphate. 4-Amino-5-hydroxymethyl-2-methylpyrimidine diphosphate + 4-Methyl-5-(2-phosphooxyethyl)thiazole <=> Diphosphate + Thiamin monophosphate (R03223, EC 2.5.1.3). Catalysed by thiamine-phosphate pyrophosphorylase: AA314_03763, AA314_04668, AA314_07032.

Reaction sequence 38:
1) 3-Phospho-D-glycerate <=> 3-Phosphonooxypyruvate. 3-Phospho-D-glycerate + NAD+ <=> 3-Phosphonooxypyruvate + NADH + H+ (R01513, EC 1.1.1.95). Catalysed by D-3-phosphoglycerate dehydrogenase / 2-oxoglutarate reductase: AA314_08962.
2) 3-Phosphonooxypyruvate <=> O-Phospho-L-serine. O-Phospho-L-serine + 2-Oxoglutarate <=> 3-Phosphonooxypyruvate + L-Glutamate (R04173, EC 2.6.1.52). Catalysed by phosphoserine aminotransferase: AA314_03924.
3) O-Phospho-L-serine <=> L-Serine. O-Phospho-L-serine + H2O <=> L-Serine + Orthophosphate (R00582, EC 3.1.3.3). Catalysed by phosphoserine phosphatase: AA314_02273.

Reaction sequence 39:
1) Dimethylallyl diphosphate + Isopentenyl diphosphate <=> Geranyl diphosphate. Dimethylallyl diphosphate + Isopentenyl diphosphate <=> Diphosphate + Geranyl diphosphate (R01658, EC 2.5.1.1). Catalysed by geranylgeranyl diphosphate synthase, type I: AA314_01865, AA314_05136, AA314_05357; geranylgeranyl diphosphate synthase, type II: AA314_04318.
2) Geranyl diphosphate + Isopentenyl diphosphate <=> trans,trans-Farnesyl diphosphate. Geranyl diphosphate + Isopentenyl diphosphate <=> Diphosphate + trans,trans-Farnesyl diphosphate (R02003, EC 2.5.1.10). Catalysed by geranylgeranyl diphosphate synthase, type I: AA314_01865, AA314_05136, AA314_05357; geranylgeranyl diphosphate synthase, type II: AA314_04318.
3) trans,trans-Farnesyl diphosphate + Isopentenyl diphosphate <=> Geranylgeranyl diphosphate. trans,trans-Farnesyl diphosphate + Isopentenyl diphosphate <=> Diphosphate + Geranylgeranyl diphosphate (R02061, EC 2.5.1.29). Catalysed by geranylgeranyl diphosphate synthase, type I: AA314_01865, AA314_05136, AA314_05357; geranylgeranyl diphosphate synthase, type II: AA314_04318.

Reaction sequence 40:
1) L-Glutamate <=> L-Glutamyl 5-phosphate. ATP + L-Glutamate <=> ADP + L-Glutamyl 5-phosphate (R00239, EC 2.7.2.11). Catalysed by glutamate 5-kinase: AA314_02656.
2) L-Glutamyl 5-phosphate <=> L-Glutamate 5-semialdehyde. L-Glutamate 5-semialdehyde + Orthophosphate + NADP+ <=> L-Glutamyl 5-phosphate + NADPH + H+ (R03313, EC 1.2.1.41). Catalysed by glutamate-5-semialdehyde dehydrogenase: AA314_02500.
3) L-Glutamate 5-semialdehyde <=> (S)-1-Pyrroline-5-carboxylate. L-Glutamate 5-semialdehyde <=> (S)-1-Pyrroline-5-carboxylate + H2O (R03314). Non-enzymatic.
4) (S)-1-Pyrroline-5-carboxylate <=> L-Proline. L-Proline + NADP+ <=> (S)-1-Pyrroline-5-carboxylate + NADPH + H+ (R01251, EC 1.5.1.2). Catalysed by pyrroline-5-carboxylate reductase: AA314_06523.

Reaction sequence 41:
1) Phosphatidate <=> CDP-diacylglycerol. CTP + Phosphatidate <=> Diphosphate + CDP-diacylglycerol (R01799, EC 2.7.7.41). Catalysed by phosphatidate cytidylyltransferase: AA314_07240.
2) CDP-diacylglycerol <=> Phosphatidylserine. CDP-diacylglycerol + L-Serine <=> CMP + Phosphatidylserine (R01800, EC 2.7.8.8). Catalysed by CDP-diacylglycerol---serine O-phosphatidyltransferase: AA314_02888, AA314_06781.
3) Phosphatidylserine <=> Phosphatidylethanolamine. Phosphatidylserine <=> Phosphatidylethanolamine + CO2 (R02055, EC 4.1.1.65). Catalysed by phosphatidylserine decarboxylase: AA314_05337.

Reaction sequence 42:
1) Carbamoyl phosphate + L-Ornithine <=> L-Citrulline. Carbamoyl phosphate + L-Ornithine <=> Orthophosphate + L-Citrulline (R01398, EC 2.1.3.3). Catalysed by ornithine carbamoyltransferase: AA314_05880.
2) L-Citrulline + L-Aspartate <=> N-(L-Arginino)succinate. ATP + L-Citrulline + L-Aspartate <=> AMP + Diphosphate + N-(L-Arginino)succinate (R01954, EC 6.3.4.5). Catalysed by argininosuccinate synthase: AA314_04632.
3) N-(L-Arginino)succinate <=> L-Arginine + Fumarate. N-(L-Arginino)succinate <=> Fumarate + L-Arginine (R01086, EC 4.3.2.1). Catalysed by argininosuccinate lyase: AA314_05879.

Reaction sequence 43:
1) D-Fructose 6-phosphate <=> D-Mannose 6-phosphate. D-Mannose 6-phosphate <=> D-Fructose 6-phosphate (R00772, EC 5.3.1.8). Catalysed by mannose-6-phosphate isomerase: AA314_04999.
2) D-Mannose 6-phosphate <=> D-Mannose 1-phosphate (R01818, EC 5.4.2.8). Catalysed by phosphomannomutase: AA314_08184; phosphomannomutase / phosphoglucomutase: AA314_09174.
3) D-Mannose 1-phosphate <=> GDP-mannose. GTP + D-Mannose 1-phosphate <=> Diphosphate + GDP-mannose (R00885, EC 2.7.7.13). Catalysed by mannose-1-phosphate guanylyltransferase: AA314_07912; mannose-1-phosphate guanylyltransferase: AA314_09185.

Reaction sequence 44:
1) L-Serine <=> O-Acetyl-L-serine. L-Serine + Acetyl-CoA <=> O-Acetyl-L-serine + CoA (R00586, EC 2.3.1.30). Catalysed by serine O-acetyltransferase: AA314_04652, AA314_07567.
2) O-Acetyl-L-serine + Hydrogen sulfide <=> L-Cysteine. O-Acetyl-L-serine + Hydrogen sulfide <=> L-Cysteine + Acetate (R00897, EC 2.5.1.47). Catalysed by cysteine synthase: AA314_00693, AA314_00918, AA314_07568.

Reaction sequence 45:
1) L-Serine + L-Homocysteine <=> L-Cystathionine. L-Serine + L-Homocysteine <=> L-Cystathionine + H2O (R01290, EC 4.2.1.22). Catalysed by cystathionine beta-synthase: AA314_07914, AA314_09277.
2) L-Cystathionine <=> L-Cysteine. L-Cystathionine + H2O <=> L-Cysteine + Ammonia + 2-Oxobutanoate (R01001, EC 4.4.1.1). Catalysed by cystathionine gamma-lyase: AA314_07945.

Reaction sequence 46:
1) L-Glutamate <=> gamma-L-Glutamyl-L-cysteine. ATP + L-Glutamate + L-Cysteine <=> ADP + Orthophosphate + gamma-L-Glutamyl-L-cysteine (R00894, EC 6.3.2.2). Catalysed by glutamate---cysteine ligase: AA314_08312.
2) gamma-L-Glutamyl-L-cysteine <=> Glutathione. ATP + gamma-L-Glutamyl-L-cysteine + Glycine <=> ADP + Orthophosphate + Glutathione (R00497, EC 6.3.2.3). Catalysed by glutathione synthase: AA314_00523.

Reaction sequence 47:
1) L-Proline <=> (S)-1-Pyrroline-5-carboxylate. L-Proline + Quinone <=> (S)-1-Pyrroline-5-carboxylate + Hydroquinone (R01253, EC 1.5.5.2). Catalysed by proline dehydrogenase: AA314_00212, AA314_05917.
2) (S)-1-Pyrroline-5-carboxylate <=> L-Glutamate 5-semialdehyde. L-Glutamate 5-semialdehyde <=> (S)-1-Pyrroline-5-carboxylate + H2O (R03314). Non-enzymatic.
3) L-Glutamate 5-semialdehyde <=> L-Glutamate. L-Glutamate 5-semialdehyde + NADP+ + H2O <=> L-Glutamate + NADPH + H+ (R13148, EC 1.2.1.88). Catalysed by 1-pyrroline-5-carboxylate dehydrogenase: AA314_08527.

Reaction sequence 48:
1) UDP-glucose <=> UDP-glucuronate. UDP-glucose + H2O + 2 NAD+ <=> UDP-glucuronate + 2 NADH + 2 H+ (R00286, EC 1.1.1.22). Catalysed by UDPglucose 6-dehydrogenase: AA314_02139.
2) UDP-glucuronate <=> UDP-D-galacturonate (R01385, EC 5.1.3.6). Catalysed by UDP-glucuronate 4-epimerase: AA314_05840.

Reaction sequence 49:
1) UDP-glucose <=> UDP-alpha-D-galactose (R00291, EC 5.1.3.2). Catalysed by UDP-glucose 4-epimerase: AA314_03227, AA314_03289, AA314_04783, AA314_04970, AA314_05003.
2) UDP-alpha-D-galactose <=> UDP-alpha-D-galactofuranose (R00505, EC 5.4.99.9). Catalysed by UDP-galactopyranose mutase: AA314_04973.

Reaction sequence 50 (genes listed for only part of it):
1) GTP <=> Formamidopyrimidine nucleoside triphosphate. Reaction R00428 (AA314_06721), as in step 1 of reaction sequence 13.
2) Formamidopyrimidine nucleoside triphosphate <=> 2,5-Diaminopyrimidine nucleoside triphosphate. Reaction R05046 (AA314_06721), as in step 2 of reaction sequence 13.
3) 2,5-Diaminopyrimidine nucleoside triphosphate <=> 2,5-Diamino-6-(5'-triphosphoryl-3',4'-trihydroxy-2'-oxopentyl)-amino-4-oxopyrimidine. Reaction R05048 (AA314_06721), as in step 3 of reaction sequence 13.
4) 2,5-Diamino-6-(5'-triphosphoryl-3',4'-trihydroxy-2'-oxopentyl)-amino-4-oxopyrimidine <=> 7,8-Dihydroneopterin 3'-triphosphate. Reaction R04639 (AA314_06721), as in step 4 of reaction sequence 13.
5) 7,8-Dihydroneopterin 3'-triphosphate <=> Dihydroneopterin phosphate. Reaction R04638. No gene is listed for this step.
6) Dihydroneopterin phosphate <=> 7,8-Dihydroneopterin. Reaction R04621. No gene is listed for this step.
  Alternative to steps 5-6: 7,8-Dihydroneopterin 3'-triphosphate <=> 7,8-Dihydroneopterin. 7,8-Dihydroneopterin 3'-triphosphate + 3 H2O <=> 7,8-Dihydroneopterin + 3 Orthophosphate (R04620, EC 3.1.3.1). Catalysed by alkaline phosphatase D: AA314_00733, AA314_01991, AA314_05228, AA314_07793.
7) 7,8-Dihydroneopterin <=> 6-(Hydroxymethyl)-7,8-dihydropterin. Reaction R03504. No gene is listed for this step.
8) 6-(Hydroxymethyl)-7,8-dihydropterin <=> 6-Hydroxymethyl-7,8-dihydropterin diphosphate. ATP + 6-(Hydroxymethyl)-7,8-dihydropterin <=> AMP + 6-Hydroxymethyl-7,8-dihydropterin diphosphate (R03503, EC 2.7.6.3). Catalysed by 2-amino-4-hydroxy-6-hydroxymethyldihydropteridine diphosphokinase: AA314_08590.
9) From the product of step 7: 6-(Hydroxymethyl)-7,8-dihydropterin <=> Dihydropteroate. 6-(Hydroxymethyl)-7,8-dihydropterin + 4-Aminobenzoate <=> Dihydropteroate + H2O (R03066, EC 2.5.1.15). Catalysed by dihydropteroate synthase: AA314_04618.
10) From the product of step 8: 6-Hydroxymethyl-7,8-dihydropterin diphosphate <=> Dihydropteroate. 6-Hydroxymethyl-7,8-dihydropterin diphosphate + 4-Aminobenzoate <=> Diphosphate + Dihydropteroate (R03067, EC 2.5.1.15). Catalysed by dihydropteroate synthase: AA314_04618.
11) Dihydropteroate <=> Dihydrofolate. ATP + Dihydropteroate + L-Glutamate <=> ADP + Orthophosphate + Dihydrofolate (R02237, EC 6.3.2.12, 6.3.2.17). Catalysed by dihydrofolate synthase / folylpolyglutamate synthase: AA314_06950.
12) Dihydrofolate <=> Tetrahydrofolate. Tetrahydrofolate + NAD+ <=> Dihydrofolate + NADH + H+ (R00936, EC 1.5.1.3). Catalysed by dihydrofolate reductase: AA314_08608. Alternatively: Tetrahydrofolate + NADP+ <=> Dihydrofolate + NADPH + H+ (R00939, EC 1.5.1.3). Catalysed by dihydrofolate reductase: AA314_08608.

Reaction sequence 51 (genes listed for only part of it):
1) Pyruvate <=> (S)-2-Acetolactate. (S)-2-Acetolactate + CO2 <=> 2 Pyruvate (R00226, EC 2.2.1.6). Catalysed by acetolactate synthase I/II/III large subunit: AA314_01881, AA314_06815.
2) (S)-2-Acetolactate <=> 3-Hydroxy-3-methyl-2-oxobutanoic acid (R05071, EC 1.1.1.86). Catalysed by ketol-acid reductoisomerase: AA314_01017.
3) 3-Hydroxy-3-methyl-2-oxobutanoic acid => (R)-2,3-Dihydroxy-3-methylbutanoate. (R)-2,3-Dihydroxy-3-methylbutanoate + NADP+ <=> 3-Hydroxy-3-methyl-2-oxobutanoic acid + NADPH + H+ (R04440, EC 1.1.1.86). Catalysed by ketol-acid reductoisomerase: AA314_01017.
  Alternative to steps 2-3: (S)-2-Acetolactate => (R)-2,3-Dihydroxy-3-methylbutanoate. (R)-2,3-Dihydroxy-3-methylbutanoate + NADP+ <=> (S)-2-Acetolactate + NADPH + H+ (R04439, EC 1.1.1.86). Catalysed by ketol-acid reductoisomerase: AA314_01017.
4) (R)-2,3-Dihydroxy-3-methylbutanoate <=> 3-Methyl-2-oxobutanoic acid. Reaction R04441. No gene is listed for this step.
5) 3-Methyl-2-oxobutanoic acid <=> L-Valine. Reaction R01214 (AA314_00299), as in step 1 of reaction sequence 25.
6) New starting compound: 2-Oxobutanoate <=> (S)-2-Aceto-2-hydroxybutanoate. Pyruvate + 2-Oxobutanoate <=> (S)-2-Aceto-2-hydroxybutanoate + CO2 (R08648, EC 2.2.1.6). Catalysed by acetolactate synthase I/II/III large subunit: AA314_01881, AA314_06815.
7) (S)-2-Aceto-2-hydroxybutanoate <=> (R)-3-Hydroxy-3-methyl-2-oxopentanoate (R05069, EC 1.1.1.86). Catalysed by ketol-acid reductoisomerase: AA314_01017.
8) (R)-3-Hydroxy-3-methyl-2-oxopentanoate => (R)-2,3-Dihydroxy-3-methylpentanoate. (R)-2,3-Dihydroxy-3-methylpentanoate + NADP+ <=> (R)-3-Hydroxy-3-methyl-2-oxopentanoate + NADPH + H+ (R05068, EC 1.1.1.86). Catalysed by ketol-acid reductoisomerase: AA314_01017.
9) (R)-2,3-Dihydroxy-3-methylpentanoate <=> (S)-3-Methyl-2-oxopentanoic acid. Reaction R05070. No gene is listed for this step.
10) (S)-3-Methyl-2-oxopentanoic acid <=> L-Isoleucine. L-Isoleucine + 2-Oxoglutarate <=> (S)-3-Methyl-2-oxopentanoic acid + L-Glutamate (R02199, EC 2.6.1.42). Catalysed by branched-chain amino acid aminotransferase: AA314_00299.

Reaction sequence 52:
1) UDP-N-acetyl-alpha-D-glucosamine <=> UDP-3-O-(3-hydroxytetradecanoyl)-N-acetylglucosamine. (3R)-3-Hydroxytetradecanoyl-[acyl-carrier protein] + UDP-N-acetyl-alpha-D-glucosamine <=> Acyl-carrier protein + UDP-3-O-(3-hydroxytetradecanoyl)-N-acetylglucosamine (R04567, EC 2.3.1.129). Catalysed by UDP-N-acetylglucosamine acyltransferase: AA314_04212.
2) UDP-3-O-(3-hydroxytetradecanoyl)-N-acetylglucosamine <=> UDP-3-O-(3-hydroxytetradecanoyl)-D-glucosamine. UDP-3-O-(3-hydroxytetradecanoyl)-N-acetylglucosamine + H2O <=> UDP-3-O-(3-hydroxytetradecanoyl)-D-glucosamine + Acetate (R04587, EC 3.5.1.108). Catalysed by UDP-3-O-[3-hydroxymyristoyl] N-acetylglucosamine deacetylase: AA314_03903.
3) UDP-3-O-(3-hydroxytetradecanoyl)-D-glucosamine <=> UDP-2,3-bis(3-hydroxytetradecanoyl)glucosamine. UDP-3-O-(3-hydroxytetradecanoyl)-D-glucosamine + (3R)-3-Hydroxytetradecanoyl-[acyl-carrier protein] <=> UDP-2,3-bis(3-hydroxytetradecanoyl)glucosamine + Acyl-carrier protein (R04550, EC 2.3.1.191). Catalysed by UDP-3-O-[3-hydroxymyristoyl] glucosamine N-acyltransferase: AA314_04210.
4) UDP-2,3-bis(3-hydroxytetradecanoyl)glucosamine <=> Lipid X. UDP-2,3-bis(3-hydroxytetradecanoyl)glucosamine + H2O <=> UMP + Lipid X (R04549, EC 3.6.1.54). Catalysed by UDP-2,3-diacylglucosamine hydrolase: AA314_04213.
5) UDP-2,3-bis(3-hydroxytetradecanoyl)glucosamine + Lipid X <=> Lipid A disaccharide. UDP-2,3-bis(3-hydroxytetradecanoyl)glucosamine + Lipid X <=> UDP + Lipid A disaccharide (R04606, EC 2.4.1.182). Catalysed by lipid-A-disaccharide synthase: AA314_04218.
6) Lipid A disaccharide <=> 2,3,2'3'-Tetrakis(3-hydroxytetradecanoyl)-D-glucosaminyl-1,6-beta-D-glucosamine 1,4'-bisphosphate. ATP + Lipid A disaccharide <=> ADP + 2,3,2'3'-Tetrakis(3-hydroxytetradecanoyl)-D-glucosaminyl-1,6-beta-D-glucosamine 1,4'-bisphosphate (R04657, EC 2.7.1.130). Catalysed by tetraacyldisaccharide 4'-kinase: AA314_04232.
7) 2,3,2'3'-Tetrakis(3-hydroxytetradecanoyl)-D-glucosaminyl-1,6-beta-D-glucosamine 1,4'-bisphosphate <=> 3-Deoxy-D-manno-octulosonyl-lipid IV(A). 2,3,2'3'-Tetrakis(3-hydroxytetradecanoyl)-D-glucosaminyl-1,6-beta-D-glucosamine 1,4'-bisphosphate + CMP-3-deoxy-D-manno-octulosonate <=> 3-Deoxy-D-manno-octulosonyl-lipid IV(A) + CMP (R04658, EC 2.4.99.12). Catalysed by 3-deoxy-D-manno-octulosonic-acid transferase: AA314_04230.

This pathway is Metabolic pathways - Archangium gephyra.
KEGG pathway age01100
